One subsystem of GCA_003269275.1 (dienerlab/2026_strain_course), a genome-scale metabolic model of an organism or community that the file does not name: 3 reactions and 1 gene.

- H2O + Chloroacetic acid <=> H+ + Glycolate + Cl- in the cytosol. Chloroacetic acid halidohydrolase (EC 3.8.1.3), encoded by QLTS01000001_1_432.
- H+ + Glycolate + F- <=> H2O + HFA in the cytosol. rxn02050 (EC 3.8.1.3), encoded by QLTS01000001_1_432.
- H2O + Haloacetate <=> H+ + Glycolate + Halide in the cytosol. Haloacetate halidohydrolase (EC 3.8.1.3), encoded by QLTS01000001_1_432.

Subsystem: butachlor degradation